One subsystem of AAA023D18 (joshamilton/Hamilton_acI_2017), a genome-scale metabolic model of an organism or community that the file does not name: 14 reactions and 19 genes.
The model file names no subsystems; reactions are grouped by the subsystem or pathway that their identifiers have in BiGG, VMH, KEGG or MetaCyc, so a group may be only a fragment of its pathway.

- 2-Phospho-D-glycerate <-> Phosphoenolpyruvate in the cytosol. 2-Phospho-D-glycerate hydro-lyase (EC 4.2.1.11), encoded by AAA023D18_CDS_1500 or AAA023D18_CDS_1096.
- Pyruvate <-> Phosphoenolpyruvate in the cytosol. ATP:pyruvate O2-phosphotransferase (EC 2.7.1.40), encoded by AAA023D18_CDS_1078.
- L-Lactate <-> Pyruvate in the cytosol. (S)-Lactate:NAD+ oxidoreductase (EC 1.1.1.27), encoded by AAA023D18_CDS_927 or AAA023D18_CDS_1273.
- Pyruvate + TPP -> 2-Hydroxyethyl-ThPP in the cytosol. pyruvate:thiamin diphosphate acetaldehydetransferase (EC 1.2.4.1, 2.2.1.6, 4.1.1.1), encoded by (AAA023D18_CDS_1353 and unknown gene) or (AAA023D18_CDS_1454 or AAA023D18_CDS_1528).
- Lipoamide + 2-Hydroxyethyl-ThPP <-> TPP + S-Acetyldihydrolipoamide in the cytosol. 2-(alpha-Hydroxyethyl)thiamine diphosphate:lipoamide (EC 1.2.4.1), encoded by AAA023D18_CDS_1454 or AAA023D18_CDS_1528.
- Glyceraldehyde3-phosphate <-> 1,3-Bisphospho-D-glycerate in the cytosol. D-Glyceraldehyde-3-phosphate:NAD+ oxidoreductase(phosphorylating) (EC 1.2.1.12, 1.2.1.59), encoded by AAA023D18_CDS_1061.
- 3-Phosphoglycerate <-> 1,3-Bisphospho-D-glycerate in the cytosol. ATP:3-phospho-D-glycerate 1-phosphotransferase (EC 2.7.2.3), encoded by AAA023D18_CDS_1060.
- beta-D-Glucose <-> beta-D-Glucose 6-phosphate in the cytosol. ATP:D-glucose 6-phosphotransferase (EC 2.7.1.1, 2.7.1.2), encoded by AAA023D18_CDS_1333.
- beta-D-Glucose 6-phosphate <-> D-fructose-6-phosphate in the cytosol. beta-D-Glucose 6-phosphate ketol-isomerase (EC 5.3.1.9), encoded by AAA023D18_CDS_1056.
- D-glucose-6-phosphate <-> beta-D-Glucose 6-phosphate in the cytosol. alpha-D-Glucose 6-phosphate ketol-isomerase (EC 5.1.3.15, 5.3.1.9), encoded by AAA023D18_CDS_1056.
- Ethanol <-> Acetaldehyde in the cytosol. Ethanol:NAD+ oxidoreductase (EC 1.1.1.1, 1.1.1.71), encoded by AAA023D18_CDS_1532.
- Acetaldehyde -> Acetate in the cytosol. Acetaldehyde:NAD+ oxidoreductase (EC 1.2.1.3, 1.2.1.5), encoded by AAA023D18_CDS_1514 or AAA023D18_CDS_1162 or AAA023D18_CDS_1102 or AAA023D18_CDS_1161.
- 2-Phospho-D-glycerate <-> 3-Phosphoglycerate in the cytosol. 2-Phospho-D-glycerate 2,3-phosphomutase (EC 5.4.2.1, 5.4.2.11, 5.4.2.12), encoded by AAA023D18_CDS_1224.
- Glyceraldehyde3-phosphate <-> Glycerone-phosphate in the cytosol. D-Glyceraldehyde-3-phosphate ketol-isomerase (EC 5.3.1.1), encoded by AAA023D18_CDS_1059.

Genes: AAA023D18_CDS_1500, AAA023D18_CDS_1096, AAA023D18_CDS_1514, AAA023D18_CDS_1162, AAA023D18_CDS_1102, AAA023D18_CDS_1161, AAA023D18_CDS_1056, AAA023D18_CDS_927, AAA023D18_CDS_1273, AAA023D18_CDS_1353, AAA023D18_CDS_1454, AAA023D18_CDS_1528, AAA023D18_CDS_1061, AAA023D18_CDS_1333, AAA023D18_CDS_1532, AAA023D18_CDS_1224, AAA023D18_CDS_1078, AAA023D18_CDS_1060, AAA023D18_CDS_1059

Subsystem: Glycolysis / Gluconeogenesis